Vitamin B6 metabolism in Streptococcus pneumoniae GA41538
Subsystem of AGORA2 Streptococcus pneumoniae GA41538, a genome-scale metabolic model of Streptococcus pneumoniae GA41538, version 2.01. It holds 5 reactions and 4 genes.

reaction | equation | compartment | EC | gene rule | PMID
4HTHRS: 4-Hydroxy-L-threonine synthase | H2O + O-Phospho-4-hydroxy-L-threonine => 4-Hydroxy-L-threonine + phosphate | cytosol | 4.2.3.1 | SPAR72_RS04030 | -
E4PD: Erythrose 4-phosphate dehydrogenase | D-Erythrose 4-phosphate + H2O + NAD+ <=> 4-Phospho-D-erythronate + 2 H+ + NADH | cytosol | 1.2.1.72 | 760813.3.2080.peg | -
PLPS: Pyridoxine biosynthesis glutamine amidotransferase | Glyceraldehyde 3-phosphate + L-glutamine + D-ribulose 5-phosphate(2-) => L-glutamate + 3 H2O + H+ + phosphate + Pyridoxal 5-phosphate | cytosol | 2.4.2.- | SPAR72_RS10935 | -
r0389i: Pyridoxine:Oxygen Oxidoreductase (Deaminating) irreversible | O2 + Pyridoxine => Hydrogen peroxide + Pyridoxal | cytosol | - | - | -
PYDXK: Pyridoxal Kinase | ATP + Pyridoxal => ADP + H+ + Pyridoxal 5-phosphate | cytosol | 2.7.1.35 | 760813.3.1667_12.peg | -